# Biosynthesis of amino acids - Frateuria soli
KEGG pathway fsg01230
Organism: Frateuria soli (Prokaryotes > Bacteria > other Gammaproteobacteria > Frateuria)
Derived from the reference map by orthology, which does not show that the pathway is active here.
Class: Pathway map

[Lysine biosynthesis, succinyl-DAP pathway, aspartate => lysine (module M00016, complete in this genome)]
(1) L-Aspartate => 4-Phospho-L-aspartate. ATP + L-Aspartate <=> ADP + 4-Phospho-L-aspartate (R00480, EC 2.7.2.4). Catalysed by bifunctional diaminopimelate decarboxylase / aspartate kinase: LQ771_02315.
(2) 4-Phospho-L-aspartate => L-Aspartate 4-semialdehyde. L-Aspartate 4-semialdehyde + Orthophosphate + NADP+ <=> 4-Phospho-L-aspartate + NADPH + H+ (R02291, EC 1.2.1.11). Catalysed by aspartate-semialdehyde dehydrogenase: LQ771_05280.
(3) L-Aspartate 4-semialdehyde => (2S,4S)-4-Hydroxy-2,3,4,5-tetrahydrodipicolinate. L-Aspartate 4-semialdehyde + Pyruvate <=> (2S,4S)-4-Hydroxy-2,3,4,5-tetrahydrodipicolinate + H2O (R10147, EC 4.3.3.7). Catalysed by 4-hydroxy-tetrahydrodipicolinate synthase: dapA (LQ771_05140).
(4) (2S,4S)-4-Hydroxy-2,3,4,5-tetrahydrodipicolinate => 2,3,4,5-Tetrahydrodipicolinate. 2,3,4,5-Tetrahydrodipicolinate + NAD+ + H2O <=> (2S,4S)-4-Hydroxy-2,3,4,5-tetrahydrodipicolinate + NADH + H+ (R04198, EC 1.17.1.8). Catalysed by 4-hydroxy-tetrahydrodipicolinate reductase: dapB (LQ771_05795). Alternatively: 2,3,4,5-Tetrahydrodipicolinate + NADP+ + H2O <=> (2S,4S)-4-Hydroxy-2,3,4,5-tetrahydrodipicolinate + NADPH + H+ (R04199, EC 1.17.1.8). Catalysed by 4-hydroxy-tetrahydrodipicolinate reductase: dapB.
(5) 2,3,4,5-Tetrahydrodipicolinate => N-Succinyl-2-L-amino-6-oxoheptanedioate. Succinyl-CoA + 2,3,4,5-Tetrahydrodipicolinate + H2O <=> CoA + N-Succinyl-2-L-amino-6-oxoheptanedioate (R04365, EC 2.3.1.117). Catalysed by 2,3,4,5-tetrahydropyridine-2,6-dicarboxylate N-succinyltransferase: dapD (LQ771_11350).
(6) N-Succinyl-2-L-amino-6-oxoheptanedioate => N-Succinyl-LL-2,6-diaminoheptanedioate. N-Succinyl-LL-2,6-diaminoheptanedioate + 2-Oxoglutarate <=> N-Succinyl-2-L-amino-6-oxoheptanedioate + L-Glutamate (R04475, EC 2.6.1.17). Catalysed by acetylornithine/N-succinyldiaminopimelate aminotransferase: LQ771_12985.
(7) N-Succinyl-LL-2,6-diaminoheptanedioate => LL-2,6-Diaminoheptanedioate. N-Succinyl-LL-2,6-diaminoheptanedioate + H2O <=> Succinate + LL-2,6-Diaminoheptanedioate (R02734, EC 3.5.1.18). Catalysed by succinyl-diaminopimelate desuccinylase: dapE (LQ771_11340).
(8) LL-2,6-Diaminoheptanedioate <=> meso-2,6-Diaminoheptanedioate (R02735, EC 5.1.1.7). Catalysed by diaminopimelate epimerase: dapF (LQ771_15045).
(9) meso-2,6-Diaminoheptanedioate => L-Lysine. meso-2,6-Diaminoheptanedioate <=> L-Lysine + CO2 (R00451, EC 4.1.1.20). Catalysed by diaminopimelate decarboxylase: lysA (LQ771_00690); bifunctional diaminopimelate decarboxylase / aspartate kinase: LQ771_02315.

[Histidine biosynthesis, PRPP => histidine (module M00026, complete in this genome)]
(1) 5-Phospho-alpha-D-ribose 1-diphosphate => 1-(5-Phospho-D-ribosyl)-ATP. 1-(5-Phospho-D-ribosyl)-ATP + Diphosphate <=> ATP + 5-Phospho-alpha-D-ribose 1-diphosphate (R01071, EC 2.4.2.17). Catalysed by ATP phosphoribosyltransferase: hisG (LQ771_06040).
(2) 1-(5-Phospho-D-ribosyl)-ATP => Phosphoribosyl-AMP. 1-(5-Phospho-D-ribosyl)-ATP + H2O <=> Phosphoribosyl-AMP + Diphosphate (R04035, EC 3.6.1.31). Catalysed by phosphoribosyl-AMP cyclohydrolase / phosphoribosyl-ATP pyrophosphohydrolase: hisIE (LQ771_06075).
(3) Phosphoribosyl-AMP => 5-(5-Phospho-D-ribosylaminoformimino)-1-(5-phosphoribosyl)-imidazole-4-carboxamide. Phosphoribosyl-AMP + H2O <=> 5-(5-Phospho-D-ribosylaminoformimino)-1-(5-phosphoribosyl)-imidazole-4-carboxamide (R04037, EC 3.5.4.19). Catalysed by phosphoribosyl-AMP cyclohydrolase / phosphoribosyl-ATP pyrophosphohydrolase: hisIE.
(4) 5-(5-Phospho-D-ribosylaminoformimino)-1-(5-phosphoribosyl)-imidazole-4-carboxamide <=> N-(5'-Phospho-D-1'-ribulosylformimino)-5-amino-1-(5''-phospho-D-ribosyl)-4-imidazolecarboxamide (R04640, EC 5.3.1.16). Catalysed by phosphoribosylformimino-5-aminoimidazole carboxamide ribotide isomerase: hisA (LQ771_06065).
(5) N-(5'-Phospho-D-1'-ribulosylformimino)-5-amino-1-(5''-phospho-D-ribosyl)-4-imidazolecarboxamide => D-erythro-1-(Imidazol-4-yl)glycerol 3-phosphate. N-(5'-Phospho-D-1'-ribulosylformimino)-5-amino-1-(5''-phospho-D-ribosyl)-4-imidazolecarboxamide + L-Glutamine <=> D-erythro-1-(Imidazol-4-yl)glycerol 3-phosphate + 1-(5'-Phosphoribosyl)-5-amino-4-imidazolecarboxamide + L-Glutamate (R04558, EC 4.3.2.10). Catalysed by imidazole glycerol-phosphate synthase subunit HisF: hisF (LQ771_06070); imidazole glycerol-phosphate synthase subunit HisH: hisH (LQ771_06060).
(6) D-erythro-1-(Imidazol-4-yl)glycerol 3-phosphate => 3-(Imidazol-4-yl)-2-oxopropyl phosphate. D-erythro-1-(Imidazol-4-yl)glycerol 3-phosphate <=> 3-(Imidazol-4-yl)-2-oxopropyl phosphate + H2O (R03457, EC 4.2.1.19). Catalysed by imidazoleglycerol-phosphate dehydratase / histidinol-phosphatase: hisB (LQ771_06055).
(7) 3-(Imidazol-4-yl)-2-oxopropyl phosphate => L-Histidinol phosphate. L-Histidinol phosphate + 2-Oxoglutarate <=> 3-(Imidazol-4-yl)-2-oxopropyl phosphate + L-Glutamate (R03243, EC 2.6.1.9). Catalysed by histidinol-phosphate aminotransferase: hisC (LQ771_06050).
(8) L-Histidinol phosphate => L-Histidinol. L-Histidinol phosphate + H2O <=> L-Histidinol + Orthophosphate (R03013, EC 3.1.3.15). Catalysed by imidazoleglycerol-phosphate dehydratase / histidinol-phosphatase: hisB; histidinol-phosphatase: LQ771_03640.
(9) L-Histidinol => L-Histidinal. L-Histidinol + NAD+ <=> L-Histidinal + NADH + H+ (R03012, EC 1.1.1.23). Catalysed by histidinol dehydrogenase: hisD (LQ771_06045).
(10) L-Histidinal => L-Histidine. L-Histidinal + H2O + NAD+ <=> L-Histidine + NADH + H+ (R01163, EC 1.1.1.23). Catalysed by histidinol dehydrogenase: hisD.

[Arginine biosynthesis, glutamate => acetylcitrulline => arginine (module M00845, complete in this genome)]
(1) L-Glutamate => N-Acetyl-L-glutamate. Acetyl-CoA + L-Glutamate <=> CoA + N-Acetyl-L-glutamate (R00259, EC 2.3.1.1). Catalysed by bifunctional N-acetylglutamate synthase/kinase: LQ771_08910.
(2) N-Acetyl-L-glutamate => N-Acetyl-L-glutamate 5-phosphate. ATP + N-Acetyl-L-glutamate <=> ADP + N-Acetyl-L-glutamate 5-phosphate (R02649, EC 2.7.2.8). Catalysed by bifunctional N-acetylglutamate synthase/kinase: LQ771_08910.
(3) N-Acetyl-L-glutamate 5-phosphate => N-Acetyl-L-glutamate 5-semialdehyde. N-Acetyl-L-glutamate 5-semialdehyde + Orthophosphate + NADP+ <=> N-Acetyl-L-glutamate 5-phosphate + NADPH + H+ (R03443, EC 1.2.1.38). Catalysed by N-acetyl-gamma-glutamyl-phosphate reductase: argC (LQ771_08905).
(4) N-Acetyl-L-glutamate 5-semialdehyde => N-Acetylornithine. N-Acetylornithine + 2-Oxoglutarate <=> N-Acetyl-L-glutamate 5-semialdehyde + L-Glutamate (R02283, EC 2.6.1.11). Catalysed by acetylornithine/N-succinyldiaminopimelate aminotransferase: LQ771_12985.
(5) N-Acetylornithine + Carbamoyl phosphate => N-Acetyl-L-citrulline. Carbamoyl phosphate + N-Acetylornithine <=> Orthophosphate + N-Acetyl-L-citrulline (R07245, EC 2.1.3.9). Catalysed by N-acetylornithine carbamoyltransferase: LQ771_08925.
(6) N-Acetyl-L-citrulline => L-Citrulline. N-Acetyl-L-citrulline + H2O <=> Acetate + L-Citrulline (R09107, EC 3.5.1.16). Catalysed by acetylornithine deacetylase: LQ771_08915.
(7) L-Citrulline + L-Aspartate => N-(L-Arginino)succinate. ATP + L-Citrulline + L-Aspartate <=> AMP + Diphosphate + N-(L-Arginino)succinate (R01954, EC 6.3.4.5). Catalysed by argininosuccinate synthase: LQ771_08920.
(8) N-(L-Arginino)succinate => L-Arginine + Fumarate. N-(L-Arginino)succinate <=> Fumarate + L-Arginine (R01086, EC 4.3.2.1). Catalysed by argininosuccinate lyase: argH (LQ771_08895).

[Shikimate pathway, phosphoenolpyruvate + erythrose-4P => chorismate (module M00022, complete in this genome)]
(1) Phosphoenolpyruvate + D-Erythrose 4-phosphate => 2-Dehydro-3-deoxy-D-arabino-heptonate 7-phosphate. Phosphoenolpyruvate + D-Erythrose 4-phosphate + H2O <=> 2-Dehydro-3-deoxy-D-arabino-heptonate 7-phosphate + Orthophosphate (R01826, EC 2.5.1.54). Catalysed by 3-deoxy-7-phosphoheptulonate synthase: LQ771_03365.
(2) 2-Dehydro-3-deoxy-D-arabino-heptonate 7-phosphate => 3-Dehydroquinate. 2-Dehydro-3-deoxy-D-arabino-heptonate 7-phosphate <=> 3-Dehydroquinate + Orthophosphate (R03083, EC 4.2.3.4). Catalysed by 3-dehydroquinate synthase: aroB (LQ771_03500).
(3) 3-Dehydroquinate => 3-Dehydroshikimate. 3-Dehydroquinate <=> 3-Dehydroshikimate + H2O (R03084, EC 4.2.1.10). Catalysed by 3-dehydroquinate dehydratase II: aroQ (LQ771_13210).
(4) 3-Dehydroshikimate => Shikimate. Shikimate + NADP+ <=> 3-Dehydroshikimate + NADPH + H+ (R02413, EC 1.1.1.25). Catalysed by shikimate dehydrogenase: aroE (LQ771_15080).
(5) Shikimate => Shikimate 3-phosphate. ATP + Shikimate <=> ADP + Shikimate 3-phosphate (R02412, EC 2.7.1.71). Catalysed by shikimate kinase: LQ771_03505.
(6) Shikimate 3-phosphate => 5-O-(1-Carboxyvinyl)-3-phosphoshikimate. Phosphoenolpyruvate + Shikimate 3-phosphate <=> Orthophosphate + 5-O-(1-Carboxyvinyl)-3-phosphoshikimate (R03460, EC 2.5.1.19). Catalysed by 3-phosphoshikimate 1-carboxyvinyltransferase: aroA (LQ771_05685).
(7) 5-O-(1-Carboxyvinyl)-3-phosphoshikimate => Chorismate. 5-O-(1-Carboxyvinyl)-3-phosphoshikimate <=> Chorismate + Orthophosphate (R01714, EC 4.2.3.5). Catalysed by chorismate synthase: aroC (LQ771_05270).

[Tryptophan biosynthesis, chorismate => tryptophan (module M00023, complete in this genome)]
(1) Chorismate => Anthranilate. Chorismate + Ammonia <=> Anthranilate + Pyruvate + H2O (R00985, EC 4.1.3.27). Catalysed by anthranilate synthase component I: trpE (LQ771_00645); anthranilate synthase component II: LQ771_00740. Alternatively: Chorismate + L-Glutamine <=> Anthranilate + Pyruvate + L-Glutamate (R00986, EC 4.1.3.27). Catalysed by anthranilate synthase component I: trpE; anthranilate synthase component II: LQ771_00740.
(2) Anthranilate => N-(5-Phospho-D-ribosyl)anthranilate. N-(5-Phospho-D-ribosyl)anthranilate + Diphosphate <=> Anthranilate + 5-Phospho-alpha-D-ribose 1-diphosphate (R01073, EC 2.4.2.18). Catalysed by anthranilate phosphoribosyltransferase: trpD (LQ771_00745).
(3) N-(5-Phospho-D-ribosyl)anthranilate <=> 1-(2-Carboxyphenylamino)-1-deoxy-D-ribulose 5-phosphate (R03509, EC 5.3.1.24). Catalysed by phosphoribosylanthranilate isomerase: LQ771_05300.
(4) 1-(2-Carboxyphenylamino)-1-deoxy-D-ribulose 5-phosphate => Indoleglycerol phosphate. 1-(2-Carboxyphenylamino)-1-deoxy-D-ribulose 5-phosphate <=> Indoleglycerol phosphate + CO2 + H2O (R03508, EC 4.1.1.48). Catalysed by indole-3-glycerol phosphate synthase: trpC (LQ771_00750).
(5) Indoleglycerol phosphate => L-Tryptophan. L-Serine + Indoleglycerol phosphate <=> L-Tryptophan + D-Glyceraldehyde 3-phosphate + H2O (R02722, EC 4.2.1.20). Catalysed by tryptophan synthase alpha chain: trpA (LQ771_05315); tryptophan synthase beta chain: trpB (LQ771_05310).

[Glycolysis, core module involving three-carbon compounds (module M00002, complete in this genome)]
(1) Glycerone phosphate <=> D-Glyceraldehyde 3-phosphate. D-Glyceraldehyde 3-phosphate <=> Glycerone phosphate (R01015, EC 5.3.1.1). Catalysed by triosephosphate isomerase (TIM): tpiA (LQ771_07640).
(2) D-Glyceraldehyde 3-phosphate <=> 3-Phospho-D-glyceroyl phosphate. D-Glyceraldehyde 3-phosphate + Orthophosphate + NAD+ <=> 3-Phospho-D-glyceroyl phosphate + NADH + H+ (R01061, EC 1.2.1.12). Catalysed by glyceraldehyde 3-phosphate dehydrogenase (phosphorylating): gap (LQ771_12255).
(3) 3-Phospho-D-glyceroyl phosphate <=> 3-Phospho-D-glycerate. ATP + 3-Phospho-D-glycerate <=> ADP + 3-Phospho-D-glyceroyl phosphate (R01512, EC 2.7.2.3). Catalysed by phosphoglycerate kinase: LQ771_12210.
(4) 3-Phospho-D-glycerate <=> 2-Phospho-D-glycerate. 2-Phospho-D-glycerate <=> 3-Phospho-D-glycerate (R01518, EC 5.4.2.11). Catalysed by 2,3-bisphosphoglycerate-dependent phosphoglycerate mutase: gpmA (LQ771_14070).
(5) 2-Phospho-D-glycerate <=> Phosphoenolpyruvate. 2-Phospho-D-glycerate <=> Phosphoenolpyruvate + H2O (R00658, EC 4.2.1.11). Catalysed by enolase 1/2/3: eno (LQ771_06145).
(6) Phosphoenolpyruvate => Pyruvate. ATP + Pyruvate <=> ADP + Phosphoenolpyruvate (R00200, EC 2.7.1.40). Catalysed by pyruvate kinase: pyk (LQ771_12240).

[Threonine biosynthesis, aspartate => homoserine => threonine (module M00018, complete in this genome)]
(1) L-Aspartate => 4-Phospho-L-aspartate. Reaction R00480 (LQ771_02315), as in step 1 of module M00016.
(2) 4-Phospho-L-aspartate => L-Aspartate 4-semialdehyde. Reaction R02291 (LQ771_05280), as in step 2 of module M00016.
(3) L-Aspartate 4-semialdehyde => L-Homoserine. L-Homoserine + NAD+ <=> L-Aspartate 4-semialdehyde + NADH + H+ (R01773, EC 1.1.1.3). Catalysed by homoserine dehydrogenase: LQ771_11890. Alternatively: L-Homoserine + NADP+ <=> L-Aspartate 4-semialdehyde + NADPH + H+ (R01775, EC 1.1.1.3). Catalysed by homoserine dehydrogenase: LQ771_11890.
(4) L-Homoserine => O-Phospho-L-homoserine. ATP + L-Homoserine <=> ADP + O-Phospho-L-homoserine (R01771, EC 2.7.1.39). Catalysed by homoserine kinase: LQ771_14265.
(5) O-Phospho-L-homoserine => L-Threonine. O-Phospho-L-homoserine + H2O <=> L-Threonine + Orthophosphate (R01466, EC 4.2.3.1). Catalysed by threonine synthase: thrC (LQ771_14270).

[Pentose phosphate pathway, non-oxidative phase, fructose-6P => ribose-5P (module M00007, complete in this genome)]
(1) D-Fructose 6-phosphate + D-Glyceraldehyde 3-phosphate <=> D-Erythrose 4-phosphate + D-Xylulose 5-phosphate (R01067, EC 2.2.1.1). Catalysed by transketolase: tkt (LQ771_12220).
(2) D-Erythrose 4-phosphate + D-Fructose 6-phosphate <=> Sedoheptulose 7-phosphate + D-Glyceraldehyde 3-phosphate. Sedoheptulose 7-phosphate + D-Glyceraldehyde 3-phosphate <=> D-Erythrose 4-phosphate + D-Fructose 6-phosphate (R08575, EC 2.2.1.2). Catalysed by transaldolase: tal (LQ771_00295).
(3) Sedoheptulose 7-phosphate + D-Glyceraldehyde 3-phosphate <=> D-Ribose 5-phosphate + D-Xylulose 5-phosphate (R01641, EC 2.2.1.1). Catalysed by transketolase: tkt.
(4) D-Xylulose 5-phosphate <=> D-Ribulose 5-phosphate. D-Ribulose 5-phosphate <=> D-Xylulose 5-phosphate (R01529, EC 5.1.3.1). Catalysed by ribulose-phosphate 3-epimerase: rpe (LQ771_00615).
(5) D-Ribulose 5-phosphate <=> D-Ribose 5-phosphate. D-Ribose 5-phosphate <=> D-Ribulose 5-phosphate (R01056, EC 5.3.1.6). Catalysed by ribose 5-phosphate isomerase A: rpiA (LQ771_00820).

[Citrate cycle, first carbon oxidation, oxaloacetate => 2-oxoglutarate (module M00010, complete in this genome)]
(1) Oxaloacetate + Acetyl-CoA => Citrate. Citrate + CoA <=> Acetyl-CoA + H2O + Oxaloacetate (R00351, EC 2.3.3.1, 2.3.3.5). Catalysed by citrate synthase: LQ771_01045; 2-methylcitrate synthase: prpC (LQ771_09480).
(2) Citrate => Isocitrate. Citrate <=> cis-Aconitate + H2O (R01325, EC 4.2.1.3). Catalysed by aconitate hydratase A / 2-methylisocitrate dehydratase: acnA (LQ771_05535). Then: Isocitrate <=> cis-Aconitate + H2O (R01900, EC 4.2.1.3). Catalysed by aconitate hydratase A / 2-methylisocitrate dehydratase: acnA. Alternatively: Citrate <=> Isocitrate (R01324, EC 4.2.1.3). Catalysed by aconitate hydratase A / 2-methylisocitrate dehydratase: acnA.
(3) Isocitrate => 2-Oxoglutarate. Isocitrate + NADP+ <=> Oxalosuccinate + NADPH + H+ (R01899, EC 1.1.1.42). Catalysed by isocitrate dehydrogenase: LQ771_13985. Then: Oxalosuccinate <=> 2-Oxoglutarate + CO2 (R00268, EC 1.1.1.42). Catalysed by isocitrate dehydrogenase: LQ771_13985. Alternatively: Isocitrate + NADP+ <=> 2-Oxoglutarate + CO2 + NADPH + H+ (R00267, EC 1.1.1.42). Catalysed by isocitrate dehydrogenase: LQ771_13985. Alternatively: Isocitrate + NAD+ <=> 2-Oxoglutarate + CO2 + NADH + H+ (R00709, EC 1.1.1.41). Catalysed by isocitrate dehydrogenase (NAD+): LQ771_04855.

[Phenylalanine biosynthesis, chorismate => phenylpyruvate => phenylalanine (module M00024, complete in this genome)]
(1) Chorismate <=> Prephenate (R01715, EC 5.4.99.5). Catalysed by chorismate mutase / prephenate dehydratase: pheA (LQ771_05680).
(2) Prephenate => Phenylpyruvate. Prephenate <=> Phenylpyruvate + H2O + CO2 (R01373, EC 4.2.1.51). Catalysed by chorismate mutase / prephenate dehydratase: pheA.
(3) Phenylpyruvate => L-Phenylalanine. L-Phenylalanine + 2-Oxoglutarate <=> Phenylpyruvate + L-Glutamate (R00694, EC 2.6.1.1, 2.6.1.57, 2.6.1.9). Catalysed by aspartate aminotransferase: LQ771_09515; histidinol-phosphate aminotransferase: hisC; aromatic-amino-acid transaminase: LQ771_15885.

[Cysteine biosynthesis, homocysteine + serine => cysteine (module M00338, complete in this genome)]
(1) L-Serine + L-Homocysteine => L-Cystathionine. L-Serine + L-Homocysteine <=> L-Cystathionine + H2O (R01290, EC 4.2.1.22). Catalysed by cystathionine beta-synthase: LQ771_12180.
(2) L-Cystathionine => L-Cysteine. L-Cystathionine + H2O <=> L-Cysteine + Ammonia + 2-Oxobutanoate (R01001, EC 4.4.1.1). Catalysed by cystathionine gamma-lyase: LQ771_12150.

[Methionine biosynthesis, aspartate => homoserine => methionine (module M00017, partly present)]
(1) L-Aspartate => 4-Phospho-L-aspartate. Reaction R00480 (LQ771_02315), as in step 1 of module M00016.
(2) 4-Phospho-L-aspartate => L-Aspartate 4-semialdehyde. Reaction R02291 (LQ771_05280), as in step 2 of module M00016.
(3) L-Aspartate 4-semialdehyde => L-Homoserine. Reaction R01773 (LQ771_11890), as in step 3 of module M00018. Alternatively: Reaction R01775 (LQ771_11890), as in step 3 of module M00018.
(4) L-Homoserine => O-Succinyl-L-homoserine. Succinyl-CoA + L-Homoserine <=> CoA + O-Succinyl-L-homoserine (R01777, EC 2.3.1.46). Catalysed by homoserine O-acetyltransferase/O-succinyltransferase: LQ771_06560, LQ771_11900.
(5) O-Succinyl-L-homoserine => L-Cystathionine. O-Succinyl-L-homoserine + L-Cysteine <=> L-Cystathionine + Succinate (R03260, EC 2.5.1.48). Catalysed by cystathionine gamma-synthase: metB (LQ771_11895).
(6) From the product of step 3: L-Homoserine => O-Phospho-L-homoserine. Reaction R01771 (LQ771_14265), as in step 4 of module M00018.
(7) O-Phospho-L-homoserine => L-Cystathionine. Reaction R13363. No gene is listed for this step.
(8) L-Cystathionine => L-Homocysteine. Reaction R01286. No gene is listed for this step.
(9) L-Homocysteine => L-Methionine. 5-Methyltetrahydrofolate + L-Homocysteine <=> Tetrahydrofolate + L-Methionine (R00946, EC 2.1.1.13). Catalysed by 5-methyltetrahydrofolate--homocysteine methyltransferase: metH (LQ771_04405), LQ771_04410.

[Serine biosynthesis, glycerate-3P => serine (module M00020, partly present)]
(1) 3-Phospho-D-glycerate <=> 3-Phosphonooxypyruvate. 3-Phospho-D-glycerate + NAD+ <=> 3-Phosphonooxypyruvate + NADH + H+ (R01513, EC 1.1.1.95). Catalysed by D-3-phosphoglycerate dehydrogenase / 2-oxoglutarate reductase: serA (LQ771_10565).
(2) 3-Phosphonooxypyruvate <=> O-Phospho-L-serine. O-Phospho-L-serine + 2-Oxoglutarate <=> 3-Phosphonooxypyruvate + L-Glutamate (R04173, EC 2.6.1.52). Catalysed by phosphoserine aminotransferase: serC (LQ771_05675).
(3) O-Phospho-L-serine => L-Serine. Reaction R00582. No gene is listed for this step.

[Further reactions]
- 3-Methyl-2-oxobutanoic acid <=> L-Valine. L-Valine + 2-Oxoglutarate <=> 3-Methyl-2-oxobutanoic acid + L-Glutamate (R01214, EC 2.6.1.42). Catalysed by branched-chain amino acid aminotransferase: LQ771_01385.
- (S)-3-Methyl-2-oxopentanoic acid <=> L-Isoleucine. L-Isoleucine + 2-Oxoglutarate <=> (S)-3-Methyl-2-oxopentanoic acid + L-Glutamate (R02199, EC 2.6.1.42). Catalysed by branched-chain amino acid aminotransferase: LQ771_01385.
- L-Threonine => 2-Oxobutanoate. L-Threonine <=> 2-Oxobutanoate + Ammonia (R00996, EC 4.3.1.19). Catalysed by threonine dehydratase: LQ771_14375.
- L-Methionine => S-Adenosyl-L-methionine. Orthophosphate + Diphosphate + S-Adenosyl-L-methionine <=> ATP + L-Methionine + H2O (R00177, EC 2.5.1.6). Catalysed by S-adenosylmethionine synthetase: metK (LQ771_01485).
- S-Ribosyl-L-homocysteine => L-Homocysteine. S-Ribosyl-L-homocysteine <=> (S)-4,5-Dihydroxypentane-2,3-dione + L-Homocysteine (R01291, EC 4.4.1.21). Catalysed by S-ribosylhomocysteine lyase: LQ771_06980.
- N-Acetylornithine => L-Ornithine. N-Acetylornithine + H2O <=> Acetate + L-Ornithine (R00669, EC 3.5.1.16). Catalysed by acetylornithine deacetylase: LQ771_08915.
- L-Arginine => L-Ornithine + Urea. L-Arginine + H2O <=> L-Ornithine + Urea (R00551, EC 3.5.3.1). Catalysed by arginase: rocF (LQ771_12470).
- D-Fructose 6-phosphate <=> D-Fructose 1,6-bisphosphate. ATP + D-Fructose 6-phosphate <=> ADP + D-Fructose 1,6-bisphosphate (R00756, EC 2.7.1.11). Catalysed by ATP-dependent phosphofructokinase / diphosphate-dependent phosphofructokinase: LQ771_13050.
- D-Fructose 1,6-bisphosphate <=> D-Glyceraldehyde 3-phosphate. D-Fructose 1,6-bisphosphate <=> Glycerone phosphate + D-Glyceraldehyde 3-phosphate (R01068, EC 4.1.2.13). Catalysed by fructose-bisphosphate aldolase, class I: LQ771_12230.
- (S)-1-Pyrroline-5-carboxylate => L-Proline. L-Proline + NADP+ <=> (S)-1-Pyrroline-5-carboxylate + NADPH + H+ (R01251, EC 1.5.1.2). Catalysed by pyrroline-5-carboxylate reductase: proC (LQ771_03540).
- 3-(4-Hydroxyphenyl)pyruvate => L-Tyrosine. L-Tyrosine + 2-Oxoglutarate <=> 3-(4-Hydroxyphenyl)pyruvate + L-Glutamate (R00734, EC 2.6.1.1, 2.6.1.57, 2.6.1.9). Catalysed by aspartate aminotransferase: LQ771_09515; histidinol-phosphate aminotransferase: hisC; aromatic-amino-acid transaminase: LQ771_15885.
- Prephenate => L-Arogenate. Oxaloacetate + L-Arogenate <=> L-Aspartate + Prephenate (R01731, EC 2.6.1.57). Catalysed by aromatic-amino-acid transaminase: LQ771_15885.
- L-Arogenate => L-Phenylalanine. L-Arogenate <=> L-Phenylalanine + H2O + CO2 (R00691, EC 4.2.1.51). Catalysed by chorismate mutase / prephenate dehydratase: pheA.
- O-Acetyl-L-serine + Hydrogen sulfide => L-Cysteine. O-Acetyl-L-serine + Hydrogen sulfide <=> L-Cysteine + Acetate (R00897, EC 2.5.1.47). Catalysed by cysteine synthase: LQ771_06310, cysK (LQ771_08505).
- D-Ribose 5-phosphate => 5-Phospho-alpha-D-ribose 1-diphosphate. ATP + D-Ribose 5-phosphate <=> AMP + 5-Phospho-alpha-D-ribose 1-diphosphate (R01049, EC 2.7.6.1). Catalysed by ribose-phosphate pyrophosphokinase: LQ771_03075, LQ771_07165.
- L-Aspartate <=> Oxaloacetate. L-Aspartate + 2-Oxoglutarate <=> Oxaloacetate + L-Glutamate (R00355, EC 2.6.1.1). Catalysed by aspartate aminotransferase: LQ771_09515.
- L-Aspartate => L-Asparagine. ATP + L-Aspartate + L-Glutamine + H2O <=> AMP + Diphosphate + L-Asparagine + L-Glutamate (R00578, EC 6.3.5.4). Catalysed by asparagine synthase (glutamine-hydrolysing): asnB (LQ771_07550).
- L-Glutamate => L-Glutamine. ATP + L-Glutamate + Ammonia <=> ADP + Orthophosphate + L-Glutamine (R00253, EC 6.3.1.2). Catalysed by glutamine synthetase: glnA (LQ771_14730).
- L-Threonine <=> Glycine. L-Threonine <=> Glycine + Acetaldehyde (R00751, EC 4.1.2.48). Catalysed by threonine aldolase: ltaE (LQ771_02160).
- Glycine <=> L-Serine. 5,10-Methylenetetrahydrofolate + Glycine + H2O <=> Tetrahydrofolate + L-Serine (R00945, EC 2.1.2.1). Catalysed by glycine hydroxymethyltransferase: LQ771_11660.
- L-Serine => Pyruvate. L-Serine <=> Pyruvate + Ammonia (R00220, EC 4.3.1.17, 4.3.1.19). Catalysed by L-serine dehydratase: LQ771_11845; threonine dehydratase: LQ771_14375.
- 2-Oxoglutarate <=> L-Glutamate. L-Alanine + 2-Oxoglutarate <=> Pyruvate + L-Glutamate (R00258, EC 2.6.1.2). Catalysed by alanine-synthesizing transaminase: LQ771_00390.
- (S)-1-Pyrroline-5-carboxylate => L-Proline. L-Proline + NAD+ <=> (S)-1-Pyrroline-5-carboxylate + NADH + H+ (R01248, EC 1.5.1.2). Catalysed by pyrroline-5-carboxylate reductase: proC.
- O-Phospho-L-serine => L-Cysteine. O-Phospho-L-serine + Hydrogen sulfide <=> L-Cysteine + Orthophosphate (R07274, EC 2.5.1.47). Catalysed by cysteine synthase: LQ771_06310, cysK.
- L-Phenylalanine => L-Tyrosine. Tetrahydrobiopterin + L-Phenylalanine + Oxygen <=> Dihydrobiopterin + L-Tyrosine + H2O (R01795, EC 1.14.16.1). Catalysed by phenylalanine-4-hydroxylase: phhA (LQ771_14840).
- L-Histidinol => L-Histidine. L-Histidinol + 2 NAD+ + H2O <=> L-Histidine + 2 NADH + 2 H+ (R01158, EC 1.1.1.23). Catalysed by histidinol dehydrogenase: hisD.
- L-Leucine <=> 4-Methyl-2-oxopentanoate. L-Leucine + 2-Oxoglutarate <=> 4-Methyl-2-oxopentanoate + L-Glutamate (R01090, EC 2.6.1.42). Catalysed by branched-chain amino acid aminotransferase: LQ771_01385.

[Modules complete in this genome]
- Shikimate pathway, phosphoenolpyruvate + erythrose-4P => chorismate (M00022)
- Tryptophan biosynthesis, chorismate => tryptophan (M00023)
- Phenylalanine biosynthesis, chorismate => phenylpyruvate => phenylalanine (M00024)
- Histidine biosynthesis, PRPP => histidine (M00026)
- Ornithine biosynthesis, glutamate => ornithine (M00028)
- Cysteine biosynthesis, homocysteine + serine => cysteine (M00338)
- Citrate cycle, first carbon oxidation, oxaloacetate => 2-oxoglutarate (M00010)
- Glycolysis, core module involving three-carbon compounds (M00002)
- PRPP biosynthesis, ribose-5P => PRPP (M00005)
- Pentose phosphate pathway, non-oxidative phase, fructose-6P => ribose-5P (M00007)
- Lysine biosynthesis, succinyl-DAP pathway, aspartate => lysine (M00016)
- Threonine biosynthesis, aspartate => homoserine => threonine (M00018)
- Arginine biosynthesis, glutamate => acetylcitrulline => arginine (M00845)
